Microbial metabolism in diverse environments - Mycolicibacterium phlei (part 2 of 2)
KEGG pathway mphl01120
Organism: Mycolicibacterium phlei (Prokaryotes > Bacteria > Actinomycetota > Mycolicibacterium)
Genes are placed on KEGG's reference pathway by orthology. The organism may not use every step.
Only part of this genome's gene assignments is listed here.

Further reactions
* L-Glutamyl-tRNA(Glu) <=> (S)-4-Amino-5-oxopentanoate. L-Glutamyl-tRNA(Glu) + NADPH + H+ <=> (S)-4-Amino-5-oxopentanoate + tRNA(Glu) + NADP+ (R04109, EC 1.2.1.70). Catalysed by glutamyl-tRNA reductase: hemA (MPHLCCUG_04495).
* (S)-4-Amino-5-oxopentanoate <=> 5-Aminolevulinate. 5-Aminolevulinate <=> (S)-4-Amino-5-oxopentanoate (R02272, EC 5.4.3.8). Catalysed by glutamate-1-semialdehyde 2,1-aminomutase: hemL2 (MPHLCCUG_04475).
* 5-Aminolevulinate <=> Porphobilinogen. 2 5-Aminolevulinate <=> Porphobilinogen + 2 H2O (R00036, EC 4.2.1.24). Catalysed by porphobilinogen synthase: hemB (MPHLCCUG_04492).
* Porphobilinogen <=> Hydroxymethylbilane. 4 Porphobilinogen + H2O <=> Hydroxymethylbilane + 4 Ammonia (R00084, EC 2.5.1.61). Catalysed by hydroxymethylbilane synthase: hemC (MPHLCCUG_04494).
* Hydroxymethylbilane <=> Uroporphyrinogen III. Hydroxymethylbilane <=> Uroporphyrinogen III + H2O (R03165, EC 4.2.1.75). Catalysed by uroporphyrinogen III methyltransferase / synthase: nasF (MPHLCCUG_04493).
* Uroporphyrinogen III <=> Precorrin 2. 2 S-Adenosyl-L-methionine + Uroporphyrinogen III <=> 2 S-Adenosyl-L-homocysteine + Precorrin 2 (R03194, EC 2.1.1.107). Catalysed by uroporphyrin-III C-methyltransferase / precorrin-2 dehydrogenase / sirohydrochlorin ferrochelatase: cysG_2 (MPHLCCUG_03208); uroporphyrinogen III methyltransferase / synthase: nasF.
* Precorrin 2 <=> Sirohydrochlorin. Precorrin 2 + NAD+ <=> Sirohydrochlorin + NADH + H+ (R03947, EC 1.3.1.76). Catalysed by uroporphyrin-III C-methyltransferase / precorrin-2 dehydrogenase / sirohydrochlorin ferrochelatase: cysG_2.
* Isocitrate <=> Glyoxylate. Isocitrate <=> Succinate + Glyoxylate (R00479, EC 4.1.3.1). Catalysed by isocitrate/methylisocitrate lyase: aceA, icl.
* 3-Phospho-D-glycerate <=> 3-Phosphonooxypyruvate. 3-Phospho-D-glycerate + NAD+ <=> 3-Phosphonooxypyruvate + NADH + H+ (R01513, EC 1.1.1.95). Catalysed by D-3-phosphoglycerate dehydrogenase / 2-oxoglutarate reductase: serA_1 (MPHLCCUG_02051).
* D-Fructose 6-phosphate <=> D-Erythrose 4-phosphate. D-Fructose 6-phosphate + Orthophosphate <=> Acetyl phosphate + D-Erythrose 4-phosphate + H2O (R00761, EC 4.1.2.22). Catalysed by xylulose-5-phosphate/fructose-6-phosphate phosphoketolase: xpkA (MPHLCCUG_02389).
* D-Fructose 6-phosphate <=> D-Fructose 1,6-bisphosphate. Diphosphate + D-Fructose 6-phosphate <=> Orthophosphate + D-Fructose 1,6-bisphosphate (R00764, EC 2.7.1.90). Catalysed by ATP-dependent phosphofructokinase / diphosphate-dependent phosphofructokinase: pfkA.
* D-Ribose 5-phosphate <=> 5-Phospho-alpha-D-ribose 1-diphosphate. ATP + D-Ribose 5-phosphate <=> AMP + 5-Phospho-alpha-D-ribose 1-diphosphate (R01049, EC 2.7.6.1). Catalysed by ribose-phosphate pyrophosphokinase: prs (MPHLCCUG_04363).
* Hydrogen sulfide + O-Acetyl-L-serine <=> Acetate + L-Cysteine. O-Acetyl-L-serine + Hydrogen sulfide <=> L-Cysteine + Acetate (R00897, EC 2.5.1.47). Catalysed by cysteine synthase: sbnA (MPHLCCUG_00384).
* L-Serine <=> 5,10-Methylenetetrahydromethanopterin. L-Serine + 5,6,7,8-Tetrahydromethanopterin <=> 5,10-Methylenetetrahydromethanopterin + Glycine + H2O (R09099, EC 2.1.2.1). Catalysed by glycine hydroxymethyltransferase: glyA.
* 2-Phospho-D-glycerate <=> 3-Phospho-D-glycerate (R01518, EC 5.4.2.11). Catalysed by 2,3-bisphosphoglycerate-dependent phosphoglycerate mutase: gpmA (MPHLCCUG_04510).
* alpha-D-Glucose 6-phosphate <=> beta-D-Fructose 6-phosphate (R02740, EC 5.3.1.9). Catalysed by glucose-6-phosphate isomerase: pgi_2.
* Homogentisate <=> 4-Maleylacetoacetate. Homogentisate + Oxygen <=> 4-Maleylacetoacetate (R02519, EC 1.13.11.5). Catalysed by homogentisate 1,2-dioxygenase: hmgA (MPHLCCUG_01762).
* S-(Hydroxymethyl)glutathione <=> S-Formylglutathione. S-(Hydroxymethyl)glutathione + NAD+ <=> S-Formylglutathione + NADH + H+ (R06983, EC 1.1.1.284). Catalysed by S-(hydroxymethyl)glutathione dehydrogenase / alcohol dehydrogenase: MPHLCCUG_00648.
* Methylamine <=> N-Methyl-L-glutamate. Methylamine + L-Glutamate <=> Ammonia + N-Methyl-L-glutamate (R01586, EC 2.1.1.21). Catalysed by methylamine---glutamate N-methyltransferase subunit A: glmS_1 (MPHLCCUG_00334); methylamine---glutamate N-methyltransferase subunit C: gltB_3 (MPHLCCUG_00332).
* Toluene <=> 3-Cresol. Toluene + Oxygen + NADPH + H+ <=> 3-Cresol + NADP+ + H2O (R03562, EC 1.14.13.-). Catalysed by toluene monooxygenase system protein A: tmoA; toluene monooxygenase system protein B: tmoB; toluene monooxygenase system ferredoxin subunit: tmoC; toluene monooxygenase system protein D: tmoD; toluene monooxygenase system protein E: tmoE.
* Toluene <=> 4-Cresol. Toluene + NADH + H+ + Oxygen <=> 4-Cresol + NAD+ + H2O (R05666, EC 1.14.13.236). Catalysed by toluene monooxygenase system protein A: tmoA; toluene monooxygenase system protein B: tmoB; toluene monooxygenase system ferredoxin subunit: tmoC; toluene monooxygenase system protein D: tmoD; toluene monooxygenase system protein E: tmoE.
* D-Gluconic acid <=> 6-Phospho-D-gluconate. ATP + D-Gluconic acid <=> ADP + 6-Phospho-D-gluconate (R01737, EC 2.7.1.12). Catalysed by gluconokinase: gntK (MPHLCCUG_02579).
* L-Aspartate 4-semialdehyde <=> (2S,4S)-4-Hydroxy-2,3,4,5-tetrahydrodipicolinate. L-Aspartate 4-semialdehyde + Pyruvate <=> (2S,4S)-4-Hydroxy-2,3,4,5-tetrahydrodipicolinate + H2O (R10147, EC 4.3.3.7). Catalysed by 4-hydroxy-tetrahydrodipicolinate synthase: dapA_1 (MPHLCCUG_01904), dapA_2 (MPHLCCUG_03162).
* Pimeloyl-CoA <=> 6-Carboxyhex-2-enoyl-CoA. Pimeloyl-CoA + NAD+ <=> 6-Carboxyhex-2-enoyl-CoA + NADH + H+ (R05311, EC 1.3.1.62). Catalysed by pimeloyl-CoA dehydrogenase large subunit: acrC_11 (MPHLCCUG_05023); pimeloyl-CoA dehydrogenase small subunit: acdA_8 (MPHLCCUG_01875).
* 3-Hydroxypimeloyl-CoA <=> 3-Oxopimeloyl-CoA. 3-Hydroxypimeloyl-CoA + NAD+ <=> 3-Oxopimeloyl-CoA + NADH + H+ (R05305, EC 1.1.1.35). Catalysed by 3-hydroxyacyl-CoA dehydrogenase / enoyl-CoA hydratase / 3-hydroxybutyryl-CoA epimerase: fadJ.
* 3-Oxopimeloyl-CoA <=> Glutaryl-CoA. 3-Oxopimeloyl-CoA + CoA <=> Glutaryl-CoA + Acetyl-CoA (R05586, EC 2.3.1.16). Catalysed by acetyl-CoA acyltransferase: pcaF_1, fadA_1, fadA_3, fadA_4, fadA_5, fadA_6, pcaF_3.
* Xanthine <=> Urate. Xanthine + NAD+ + H2O <=> Urate + NADH + H+ (R02103, EC 1.17.1.4). Catalysed by xanthine dehydrogenase YagR molybdenum-binding subunit: xdhA (MPHLCCUG_01563).
* 5-Hydroxy-2-oxo-4-ureido-2,5-dihydro-1H-imidazole-5-carboxylate <=> (S)-Allantoin. 5-Hydroxy-2-oxo-4-ureido-2,5-dihydro-1H-imidazole-5-carboxylate <=> (S)-Allantoin + CO2 (R06604, EC 4.1.1.97). Catalysed by 2-oxo-4-hydroxy-4-carboxy-5-ureidoimidazoline decarboxylase: uao (MPHLCCUG_00429).
* (S)-Allantoin <=> Allantoate. (S)-Allantoin + H2O <=> Allantoate (R02425, EC 3.5.2.5). Catalysed by allantoinase: pgdA_2 (MPHLCCUG_00760).
* Allantoate <=> (S)-Ureidoglycolate + Urea. Allantoate + H2O <=> (S)-Ureidoglycolate + Urea (R02422, EC 3.5.3.4). Catalysed by allantoicase: alc (MPHLCCUG_00761).
* Urea <=> HCO3- + Ammonia. Urea + 2 H2O <=> HCO3- + 2 Ammonia (R13420, EC 3.5.1.5). Catalysed by urease subunit alpha: ureC_1 (MPHLCCUG_00767), ureC_2 (MPHLCCUG_02374); urease subunit beta: ureB (MPHLCCUG_02373); urease subunit gamma: ureA_2 (MPHLCCUG_02372); urease subunit gamma/beta: ureA_1 (MPHLCCUG_00768).
* Ammonia <=> L-Glutamine. ATP + L-Glutamate + Ammonia <=> ADP + Orthophosphate + L-Glutamine (R00253, EC 6.3.1.2). Catalysed by glutamine synthetase: glnT_1 (MPHLCCUG_00335), glnA_1 (MPHLCCUG_01103), glnA_2 (MPHLCCUG_02220), glnA_3 (MPHLCCUG_02419), puuA (MPHLCCUG_02429), glnA_4 (MPHLCCUG_03353), glnA_5 (MPHLCCUG_03359).
* (S)-Allantoin <=> (R)(-)-Allantoin (R03925, EC 5.1.99.3). Catalysed by allantoin racemase: MPHLCCUG_00759.
* Acrylic acid <=> Acrylamide. Acrylic acid + Ammonia <=> Acrylamide + H2O (R05551, EC 3.5.1.4). Catalysed by amidase: nylA_1 (MPHLCCUG_02163), aam (MPHLCCUG_03463), nylA_2 (MPHLCCUG_04304).
* 3'-Phosphoadenylyl sulfate <=> Adenylyl sulfate. 3'-Phosphoadenylyl sulfate + H2O <=> Adenylyl sulfate + Orthophosphate (R00508, EC 3.1.3.7). Catalysed by 3'(2'), 5'-bisphosphate nucleotidase: cysQ_1 (MPHLCCUG_03254), cysQ_2 (MPHLCCUG_03954); bifunctional oligoribonuclease and PAP phosphatase NrnA: nrnA (MPHLCCUG_03198).
* O-Succinyl-L-homoserine + Hydrogen sulfide <=> L-Homocysteine + Succinate (R01288, EC 2.5.1.48, 2.5.1.-). Catalysed by cystathionine gamma-synthase: metB (MPHLCCUG_04261); O-succinylhomoserine sulfhydrylase: metZ (MPHLCCUG_04657).
* Hydrogen sulfide <=> Polysulfide. n Hydrogen sulfide + n Quinone <=> Polysulfide + n Hydroquinone (R10152, EC 1.8.5.4). Catalysed by sulfide:quinone oxidoreductase: fccB (MPHLCCUG_03504).
* Thiosulfate <=> Sulfite. Thiosulfate + Cyanide ion <=> Sulfite + Thiocyanate (R01931, EC 2.8.1.1). Catalysed by thiosulfate/3-mercaptopyruvate sulfurtransferase: MPHLCCUG_00711, sseA_1 (MPHLCCUG_01176).
* D-Glucose 1-phosphate <=> UDP-glucose. UTP + D-Glucose 1-phosphate <=> Diphosphate + UDP-glucose (R00289, EC 2.7.7.9). Catalysed by UTP--glucose-1-phosphate uridylyltransferase: gtaB (MPHLCCUG_00965).
* UDP-glucose <=> UDP-glucuronate. UDP-glucose + H2O + 2 NAD+ <=> UDP-glucuronate + 2 NADH + 2 H+ (R00286, EC 1.1.1.22). Catalysed by UDPglucose 6-dehydrogenase: ywqF_1 (MPHLCCUG_00985).
* O-Phospho-L-serine <=> L-Serine. O-Phospho-L-serine + H2O <=> L-Serine + Orthophosphate (R00582, EC 3.1.3.3). Catalysed by phosphoserine phosphatase: serB_1 (MPHLCCUG_01983).
* Ethanol <=> Acetaldehyde. Ethanol + NADP+ <=> Acetaldehyde + NADPH + H+ (R00746, EC 1.1.1.2). Catalysed by alcohol dehydrogenase (NADP+): adhC2 (MPHLCCUG_01972).
* Ethanol <=> Acetaldehyde. Ethanol + NAD+ <=> Acetaldehyde + NADH + H+ (R00754, EC 1.1.1.1). Catalysed by S-(hydroxymethyl)glutathione dehydrogenase / alcohol dehydrogenase: MPHLCCUG_00648; acetaldehyde dehydrogenase / alcohol dehydrogenase: adhE; alcohol dehydrogenase, propanol-preferring: adhT_1 (MPHLCCUG_02385), adh (MPHLCCUG_04232), MPHLCCUG_05060.
* D-Fructose 1-phosphate <=> Glycerone phosphate. D-Fructose 1-phosphate <=> Glycerone phosphate + D-Glyceraldehyde (R02568, EC 4.1.2.13). Catalysed by fructose-bisphosphate aldolase, class I: fda; fructose-bisphosphate aldolase, class II: fba.
* alpha-D-Glucose <=> beta-D-Glucose (R01602, EC 5.1.3.3). Catalysed by aldose 1-epimerase: MPHLCCUG_04700.
* beta-D-Glucose <=> beta-D-Glucose 6-phosphate. ATP + beta-D-Glucose <=> ADP + beta-D-Glucose 6-phosphate (R01600, EC 2.7.1.2). Catalysed by glucokinase: nanK (MPHLCCUG_01244).
* beta-D-Glucose <=> beta-D-Glucose 6-phosphate. Polyphosphate + beta-D-Glucose <=> Polyphosphate + beta-D-Glucose 6-phosphate (R02187, EC 2.7.1.63). Catalysed by polyphosphate glucokinase: ppgK (MPHLCCUG_03107).
* alpha-D-Glucose <=> alpha-D-Glucose 6-phosphate. ATP + alpha-D-Glucose <=> ADP + alpha-D-Glucose 6-phosphate (R01786, EC 2.7.1.2). Catalysed by glucokinase: nanK.
* alpha-D-Glucose <=> alpha-D-Glucose 6-phosphate. Polyphosphate + alpha-D-Glucose <=> Polyphosphate + alpha-D-Glucose 6-phosphate (R02189, EC 2.7.1.63). Catalysed by polyphosphate glucokinase: ppgK.
* D-Glucose 1-phosphate <=> alpha-D-Glucose 6-phosphate (R00959, EC 5.4.2.2). Catalysed by phosphoglucomutase: pgm (MPHLCCUG_01843).
* Butanal <=> Butanoyl-CoA. Butanal + CoA + NAD+ <=> Butanoyl-CoA + NADH + H+ (R01172, EC 1.2.1.10). Catalysed by acetaldehyde dehydrogenase / alcohol dehydrogenase: adhE; acetaldehyde dehydrogenase: mhpF.
* Benzoyl phosphate <=> Benzoate. Benzoyl phosphate + H2O <=> Benzoate + Orthophosphate (R01421, EC 3.6.1.7). Catalysed by acylphosphatase: acyP (MPHLCCUG_02094).
* Cholesterol <=> Cholest-4-en-3-one. Cholesterol + Oxygen <=> Cholest-4-en-3-one + Hydrogen peroxide (R01459, EC 1.1.3.6). Catalysed by cholesterol oxidase: choD (MPHLCCUG_01453).
* (25S)-3-Oxocholest-4-en-26-oyl-CoA <=> 3-Oxocholest-4,24-dien-26-oyl-CoA. (25S)-3-Oxocholest-4-en-26-oyl-CoA + Acceptor <=> 3-Oxocholest-4,24-dien-26-oyl-CoA + Reduced acceptor (R13463, EC 1.3.99.-). Catalysed by 3-oxocholest-4-en-26-oyl-CoA dehydrogenase beta subunit: acdA_4 (MPHLCCUG_00600).
* Pyridoxine <=> Pyridoxal. Pyridoxine + NADP+ <=> Pyridoxal + NADPH + H+ (R01708, EC 1.1.1.65). Catalysed by pyridoxine 4-dehydrogenase: ydbC_1 (MPHLCCUG_00361), ydbC_2 (MPHLCCUG_03047).
* Pyridoxamine <=> Pyridoxal. Pyridoxamine + H2O + Oxygen <=> Pyridoxal + Ammonia + Hydrogen peroxide (R01710, EC 1.4.3.5). Catalysed by pyridoxamine 5'-phosphate oxidase: pdxH (MPHLCCUG_00808).
* Pyridoxine <=> Pyridoxal. Pyridoxine + Oxygen <=> Pyridoxal + Hydrogen peroxide (R01711, EC 1.4.3.5). Catalysed by pyridoxamine 5'-phosphate oxidase: pdxH.
* L-Homoserine <=> O-Phospho-L-homoserine. ATP + L-Homoserine <=> ADP + O-Phospho-L-homoserine (R01771, EC 2.7.1.39). Catalysed by homoserine kinase: thrB_2 (MPHLCCUG_03931).
* O-Phospho-L-homoserine <=> L-Threonine. O-Phospho-L-homoserine + H2O <=> L-Threonine + Orthophosphate (R01466, EC 4.2.3.1). Catalysed by threonine synthase: thrC (MPHLCCUG_03932).
* L-Threonine <=> Glycine. L-Threonine <=> Glycine + Acetaldehyde (R00751, EC 4.1.2.48). Catalysed by threonine aldolase: ltaE (MPHLCCUG_05033).
* L-Homoserine <=> L-Aspartate 4-semialdehyde. L-Homoserine + NAD+ <=> L-Aspartate 4-semialdehyde + NADH + H+ (R01773, EC 1.1.1.3). Catalysed by homoserine dehydrogenase: hom (MPHLCCUG_03933).
* L-Homoserine <=> L-Aspartate 4-semialdehyde. L-Homoserine + NADP+ <=> L-Aspartate 4-semialdehyde + NADPH + H+ (R01775, EC 1.1.1.3). Catalysed by homoserine dehydrogenase: hom.
* L-Homoserine <=> O-Succinyl-L-homoserine. Succinyl-CoA + L-Homoserine <=> CoA + O-Succinyl-L-homoserine (R01777, EC 2.3.1.46). Catalysed by homoserine O-acetyltransferase/O-succinyltransferase: metX_1 (MPHLCCUG_01102), metX_2 (MPHLCCUG_01489).
* Androstenedione <=> Androsta-1,4-diene-3,17-dione. Androstenedione + Acceptor <=> Androsta-1,4-diene-3,17-dione + Reduced acceptor (R09884, EC 1.3.99.4). Catalysed by 3-oxosteroid 1-dehydrogenase: ksdD_1 (MPHLCCUG_00564), kstD_1 (MPHLCCUG_02603), kstD_2 (MPHLCCUG_02624), kstD_3 (MPHLCCUG_03809), ksdD_2 (MPHLCCUG_05061).
* Androsta-1,4-diene-3,17-dione <=> 9alpha-Hydroxyandrosta-1,4-diene-3,17-dione. Androsta-1,4-diene-3,17-dione + 2 Reduced ferredoxin + 2 H+ + Oxygen <=> 9alpha-Hydroxyandrosta-1,4-diene-3,17-dione + 2 Oxidized ferredoxin + H2O (R09860, EC 1.14.15.30). Catalysed by 3-ketosteroid 9alpha-monooxygenase subunit A: kshA_1 (MPHLCCUG_00577), kshA_2 (MPHLCCUG_00595), kshA_3 (MPHLCCUG_01870), kshA_4 (MPHLCCUG_01926), kshA_6 (MPHLCCUG_02604); 3-ketosteroid 9alpha-monooxygenase subunit B: hmp_1 (MPHLCCUG_00490), hmp_4 (MPHLCCUG_03747).
* 3-Hydroxy-9,10-secoandrosta-1,3,5(10)-triene-9,17-dione <=> 3,4-Dihydroxy-9,10-secoandrosta-1,3,5(10)-triene-9,17-dione. 3-Hydroxy-9,10-secoandrosta-1,3,5(10)-triene-9,17-dione + Reduced FMN + Oxygen <=> 3,4-Dihydroxy-9,10-secoandrosta-1,3,5(10)-triene-9,17-dione + FMN + H2O (R09819, EC 1.14.14.12). Catalysed by 3-hydroxy-9,10-secoandrosta-1,3,5(10)-triene-9,17-dione monooxygenase: hsaA_1 (MPHLCCUG_00491), hsaA_2 (MPHLCCUG_01764), hsaA_4 (MPHLCCUG_02628), hsaA_5 (MPHLCCUG_03656), hsaA_6 (MPHLCCUG_03657).
* 3,4-Dihydroxy-9,10-secoandrosta-1,3,5(10)-triene-9,17-dione <=> 3-Hydroxy-5,9,17-trioxo-4,5:9,10-disecoandrosta-1(10),2-dien-4-oate. 3,4-Dihydroxy-9,10-secoandrosta-1,3,5(10)-triene-9,17-dione + Oxygen <=> 3-Hydroxy-5,9,17-trioxo-4,5:9,10-disecoandrosta-1(10),2-dien-4-oate (R04597, EC 1.13.11.25). Catalysed by 3,4-dihydroxy-9,10-secoandrosta-1,3,5(10)-triene-9,17-dione 4,5-dioxygenase: hsaC_1 (MPHLCCUG_00493), hsaC_2 (MPHLCCUG_02627).
* Links 3-Hydroxy-5,9,17-trioxo-4,5:9,10-disecoandrosta-1(10),2-dien-4-oate and 3-[(3aS,4S,7aS)-7a-Methyl-1,5-dioxo-octahydro-1H-inden-4-yl]propanoate. 3-Hydroxy-5,9,17-trioxo-4,5:9,10-disecoandrosta-1(10),2-dien-4-oate + H2O <=> 3-[(3aS,4S,7aS)-7a-Methyl-1,5-dioxo-octahydro-1H-inden-4-yl]propanoate + (2Z,4Z)-2-Hydroxyhexa-2,4-dienoate (R09883, EC 3.7.1.17). Catalysed by 4,5:9,10-diseco-3-hydroxy-5,9,17-trioxoandrosta-1(10),2-diene-4-oate hydrolase: hsaD_1 (MPHLCCUG_00492).
* 3-[(3aS,4S,7aS)-7a-Methyl-1,5-dioxo-octahydro-1H-inden-4-yl]propanoate <=> 3-[(3aS,4S,7aS)-7a-Methyl-1,5-dioxo-octahydro-1H-inden-4-yl]propanoyl-CoA. ATP + 3-[(3aS,4S,7aS)-7a-Methyl-1,5-dioxo-octahydro-1H-inden-4-yl]propanoate + CoA <=> AMP + Diphosphate + 3-[(3aS,4S,7aS)-7a-Methyl-1,5-dioxo-octahydro-1H-inden-4-yl]propanoyl-CoA (R10769, EC 6.2.1.41). Catalysed by HIP---CoA ligase: lcfB_8 (MPHLCCUG_03698).
* 3-[(3aS,4S,7aS)-7a-Methyl-1,5-dioxo-octahydro-1H-inden-4-yl]propanoyl-CoA <=> 3-[(3aS,4S,5R,7aS)-5-Hydroxy-7a-methyl-1-oxooctahydro-1H-inden-4-yl]propanoyl-CoA (R13475, EC 1.1.-.-). Catalysed by hydroxylacyl dehydrogenase: novJ (MPHLCCUG_00514).
* Trimethylamine N-oxide <=> Dimethylamine. Trimethylamine N-oxide <=> Dimethylamine + Formaldehyde (R02512, EC 4.1.2.32). Catalysed by trimethylamine-oxide aldolase: gcvT_2 (MPHLCCUG_02554).
* Cyclohexanone <=> epsilon-Caprolactone. Cyclohexanone + Oxygen + NADPH + H+ <=> epsilon-Caprolactone + NADP+ + H2O (R02231, EC 1.14.13.22). Catalysed by cyclohexanone monooxygenase: hapE_4 (MPHLCCUG_02191).
* N-Succinyl-LL-2,6-diaminoheptanedioate <=> LL-2,6-Diaminoheptanedioate. N-Succinyl-LL-2,6-diaminoheptanedioate + H2O <=> Succinate + LL-2,6-Diaminoheptanedioate (R02734, EC 3.5.1.18). Catalysed by succinyl-diaminopimelate desuccinylase: dapE_3 (MPHLCCUG_04057).
* LL-2,6-Diaminoheptanedioate <=> meso-2,6-Diaminoheptanedioate (R02735, EC 5.1.1.7). Catalysed by diaminopimelate epimerase: dapF (MPHLCCUG_03132).
* meso-2,6-Diaminoheptanedioate <=> L-Lysine. meso-2,6-Diaminoheptanedioate <=> L-Lysine + CO2 (R00451, EC 4.1.1.20). Catalysed by diaminopimelate decarboxylase: lysA (MPHLCCUG_03934).
* 2-Hydroxycyclohexan-1-one <=> 1-Oxa-2-oxo-3-hydroxycycloheptane. NADPH + 2-Hydroxycyclohexan-1-one + H+ + Oxygen <=> NADP+ + 1-Oxa-2-oxo-3-hydroxycycloheptane + H2O (R06622, EC 1.14.13.22). Catalysed by cyclohexanone monooxygenase: hapE_4.
* 2-Carboxy-2,5-dihydro-5-oxofuran-2-acetate <=> 2-Oxo-2,3-dihydrofuran-5-acetate. 2-Carboxy-2,5-dihydro-5-oxofuran-2-acetate <=> 2-Oxo-2,3-dihydrofuran-5-acetate + CO2 (R03470, EC 4.1.1.44). Catalysed by 4-carboxymuconolactone decarboxylase: MPHLCCUG_00420, MPHLCCUG_00658, MPHLCCUG_03778.
* D-Allose 6-phosphate <=> D-Allulose 6-phosphate (R09030, EC 5.3.1.6). Catalysed by ribose 5-phosphate isomerase B: rpiB_1, ywlF, rpiB_2.
* 3-Hydroxy-3-(4-methylpent-3-en-1-yl)glutaryl-CoA <=> 7-Methyl-3-oxo-6-octenoyl-CoA. 3-Hydroxy-3-(4-methylpent-3-en-1-yl)glutaryl-CoA <=> 7-Methyl-3-oxo-6-octenoyl-CoA + Acetate (R08090, EC 4.1.3.4). Catalysed by hydroxymethylglutaryl-CoA lyase: yngG_1 (MPHLCCUG_01759), yngG_2 (MPHLCCUG_05075).
* 7-Methyl-3-oxo-6-octenoyl-CoA <=> 5-Methylhex-4-enoyl-CoA + Acetyl-CoA. 7-Methyl-3-oxo-6-octenoyl-CoA + CoA <=> 5-Methylhex-4-enoyl-CoA + Acetyl-CoA (R08091, EC 2.3.1.16). Catalysed by acetyl-CoA acyltransferase: pcaF_1, fadA_1, fadA_3, fadA_4, fadA_5, fadA_6, pcaF_3.
* (2E)-5-Methylhexa-2,4-dienoyl-CoA <=> 3-Hydroxy-5-methylhex-4-enoyl-CoA. (2E)-5-Methylhexa-2,4-dienoyl-CoA + H2O <=> 3-Hydroxy-5-methylhex-4-enoyl-CoA (R08093, EC 4.2.1.17). Catalysed by enoyl-CoA hydratase: MPHLCCUG_01989, echA8_11, MPHLCCUG_03658, echA8_17; 3-hydroxyacyl-CoA dehydrogenase / enoyl-CoA hydratase / 3-hydroxybutyryl-CoA epimerase: fadJ.
* 3-Hydroxy-5-methylhex-4-enoyl-CoA <=> 5-Methyl-3-oxo-4-hexenoyl-CoA. 3-Hydroxy-5-methylhex-4-enoyl-CoA + NAD+ <=> 5-Methyl-3-oxo-4-hexenoyl-CoA + NADH + H+ (R08094, EC 1.1.1.35). Catalysed by 3-hydroxyacyl-CoA dehydrogenase / enoyl-CoA hydratase / 3-hydroxybutyryl-CoA epimerase: fadJ.
* 5-Methyl-3-oxo-4-hexenoyl-CoA <=> 3-Methylcrotonyl-CoA. 5-Methyl-3-oxo-4-hexenoyl-CoA + CoA <=> 3-Methylcrotonyl-CoA + Acetyl-CoA (R08095, EC 2.3.1.16). Catalysed by acetyl-CoA acyltransferase: pcaF_1, fadA_1, fadA_3, fadA_4, fadA_5, fadA_6, pcaF_3.
* 4-Hydroxyphenylglyoxylate <=> 4-Hydroxybenzaldehyde. 4-Hydroxyphenylglyoxylate <=> 4-Hydroxybenzaldehyde + CO2 (R02672, EC 4.1.1.7). Catalysed by benzoylformate decarboxylase: mdlC_1 (MPHLCCUG_01454).
* O-Phospho-L-serine <=> 3-Phosphonooxypyruvate. O-Phospho-L-serine + 2-Oxoglutarate <=> 3-Phosphonooxypyruvate + L-Glutamate (R04173, EC 2.6.1.52). Catalysed by phosphoserine aminotransferase: serC (MPHLCCUG_00800).
* 2,3,4,5-Tetrahydrodipicolinate <=> N-Succinyl-2-L-amino-6-oxoheptanedioate. Succinyl-CoA + 2,3,4,5-Tetrahydrodipicolinate + H2O <=> CoA + N-Succinyl-2-L-amino-6-oxoheptanedioate (R04365, EC 2.3.1.117). Catalysed by 2,3,4,5-tetrahydropyridine-2,6-dicarboxylate N-succinyltransferase: dapD (MPHLCCUG_04058).
* N-Succinyl-LL-2,6-diaminoheptanedioate <=> N-Succinyl-2-L-amino-6-oxoheptanedioate. N-Succinyl-LL-2,6-diaminoheptanedioate + 2-Oxoglutarate <=> N-Succinyl-2-L-amino-6-oxoheptanedioate + L-Glutamate (R04475, EC 2.6.1.17). Catalysed by acetylornithine/N-succinyldiaminopimelate aminotransferase: argD (MPHLCCUG_02243); N-succinyldiaminopimelate aminotransferase: dapC (MPHLCCUG_00762).
* Chloroacetaldehyde <=> Chloroacetic acid. Chloroacetaldehyde + NAD+ + H2O <=> Chloroacetic acid + NADH + H+ (R05286, EC 1.2.1.3). Catalysed by aldehyde dehydrogenase (NAD+): calB_1, ald_1, ald_2, geoB_1, MPHLCCUG_02135, ald_3, geoB_2, ald_4, ald_5, MPHLCCUG_03719, aldA, geoB_4.
* Chloroacetic acid <=> Glycolate. Chloroacetic acid + H2O <=> Glycolate + Hydrochloric acid (R05287, EC 3.8.1.2). Catalysed by 2-haloacid dehalogenase: hdl_IVa (MPHLCCUG_00067).
* trans-3-Chloro-2-propene-1-ol <=> trans-3-Chloroallyl aldehyde. trans-3-Chloro-2-propene-1-ol + NAD+ <=> trans-3-Chloroallyl aldehyde + NADH + H+ (R05233, EC 1.1.1.1). Catalysed by S-(hydroxymethyl)glutathione dehydrogenase / alcohol dehydrogenase: MPHLCCUG_00648; acetaldehyde dehydrogenase / alcohol dehydrogenase: adhE; alcohol dehydrogenase, propanol-preferring: adhT_1, adh, MPHLCCUG_05060.
* trans-3-Chloroallyl aldehyde <=> trans-3-Chloroacrylic acid. trans-3-Chloroallyl aldehyde + H2O <=> trans-3-Chloroacrylic acid + 2 H+ (R05237, EC 1.2.1.3). Catalysed by aldehyde dehydrogenase (NAD+): calB_1, ald_1, ald_2, geoB_1, MPHLCCUG_02135, ald_3, geoB_2, ald_4, ald_5, MPHLCCUG_03719, aldA, geoB_4.
* cis-3-Chloro-2-propene-1-ol <=> cis-3-Chloroallyl aldehyde. cis-3-Chloro-2-propene-1-ol + NAD+ <=> cis-3-Chloroallyl aldehyde + NADH + H+ (R05234, EC 1.1.1.1). Catalysed by S-(hydroxymethyl)glutathione dehydrogenase / alcohol dehydrogenase: MPHLCCUG_00648; acetaldehyde dehydrogenase / alcohol dehydrogenase: adhE; alcohol dehydrogenase, propanol-preferring: adhT_1, adh, MPHLCCUG_05060.
* cis-3-Chloroallyl aldehyde <=> cis-3-Chloroacrylic acid. cis-3-Chloroallyl aldehyde + H2O <=> cis-3-Chloroacrylic acid + 2 H+ (R05238, EC 1.2.1.3). Catalysed by aldehyde dehydrogenase (NAD+): calB_1, ald_1, ald_2, geoB_1, MPHLCCUG_02135, ald_3, geoB_2, ald_4, ald_5, MPHLCCUG_03719, aldA, geoB_4.
* Benzoylacetyl-CoA <=> Benzoyl-CoA. Benzoylacetyl-CoA + CoA <=> Benzoyl-CoA + Acetyl-CoA (R05506, EC 2.3.1.16). Catalysed by acetyl-CoA acyltransferase: pcaF_1, fadA_1, fadA_3, fadA_4, fadA_5, fadA_6, pcaF_3.
* 3-(2,3-Dihydroxyphenyl)propanoate <=> 2-Hydroxy-6-oxonona-2,4-diene-1,9-dioate. 3-(2,3-Dihydroxyphenyl)propanoate + Oxygen <=> 2-Hydroxy-6-oxonona-2,4-diene-1,9-dioate (R04376, EC 1.13.11.16). Catalysed by 2,3-dihydroxyphenylpropionate 1,2-dioxygenase: mhpB.
* 3-(3-Hydroxyphenyl)propanoic acid <=> 3-(2,3-Dihydroxyphenyl)propanoate. 3-(3-Hydroxyphenyl)propanoic acid + Oxygen + NADH + H+ <=> 3-(2,3-Dihydroxyphenyl)propanoate + H2O + NAD+ (R06786, EC 1.14.13.127). Catalysed by 3-(3-hydroxy-phenyl)propionate hydroxylase: mhpA.
* Phenylpropanoate <=> cis-3-(Carboxy-ethyl)-3,5-cyclo-hexadiene-1,2-diol. Phenylpropanoate + Oxygen + NADH + H+ <=> cis-3-(Carboxy-ethyl)-3,5-cyclo-hexadiene-1,2-diol + NAD+ (R06782, EC 1.14.12.19). Catalysed by 3-phenylpropionate/trans-cinnamate dioxygenase ferredoxin reductase component: thcD; 3-phenylpropionate/trans-cinnamate dioxygenase ferredoxin component: todB.
* Biuret <=> Urea-1-carboxylate. Biuret + H2O <=> Urea-1-carboxylate + Ammonia (R05563, EC 3.5.1.84). Catalysed by biuret amidohydrolase: rutB (MPHLCCUG_01978).
* Trimethylamine N-oxide <=> Trimethylamine. Trimethylamine + NADPH + H+ + Oxygen <=> Trimethylamine N-oxide + NADP+ + H2O (R05623, EC 1.14.13.148). Catalysed by trimethylamine monooxygenase: pamO_2 (MPHLCCUG_02553).
* (R)-Limonene <=> Limonene-1,2-epoxide. (R)-Limonene + NADH + Oxygen + H+ <=> Limonene-1,2-epoxide + NAD+ + H2O (R06398, EC 1.14.13.107). Catalysed by limonene 1,2-monooxygenase: limB_1 (MPHLCCUG_00069).
* Limonene-1,2-epoxide <=> Limonene-1,2-diol. Limonene-1,2-epoxide + H2O <=> Limonene-1,2-diol (R05784, EC 3.3.2.8). Catalysed by limonene-1,2-epoxide hydrolase: ephG (MPHLCCUG_03150).
* 4'-Hydroxyacetophenone <=> 4-Hydroxyphenyl acetate. 4'-Hydroxyacetophenone + NADPH + H+ + Oxygen <=> 4-Hydroxyphenyl acetate + NADP+ + H2O (R06892, EC 1.14.13.84). Catalysed by 4-hydroxyacetophenone monooxygenase: hapE_2 (MPHLCCUG_01020).
* 1-Hydroxymethylnaphthalene <=> 1-Naphthaldehyde. 1-Hydroxymethylnaphthalene + NAD+ <=> 1-Naphthaldehyde + NADH + H+ (R06917, EC 1.1.1.1). Catalysed by S-(hydroxymethyl)glutathione dehydrogenase / alcohol dehydrogenase: MPHLCCUG_00648; acetaldehyde dehydrogenase / alcohol dehydrogenase: adhE; alcohol dehydrogenase, propanol-preferring: adhT_1, adh, MPHLCCUG_05060.
* (2-Naphthyl)methanol <=> 2-Naphthaldehyde. (2-Naphthyl)methanol + NAD+ <=> 2-Naphthaldehyde + NADH + H+ (R06927, EC 1.1.1.1). Catalysed by S-(hydroxymethyl)glutathione dehydrogenase / alcohol dehydrogenase: MPHLCCUG_00648; acetaldehyde dehydrogenase / alcohol dehydrogenase: adhE; alcohol dehydrogenase, propanol-preferring: adhT_1, adh, MPHLCCUG_05060.
* 2-Phenylacetamide <=> Phenylacetic acid. 2-Phenylacetamide + H2O <=> Phenylacetic acid + Ammonia (R02540, EC 3.5.1.4). Catalysed by amidase: nylA_1, aam, nylA_2.
* alpha-Oxo-benzeneacetic acid <=> Benzaldehyde. alpha-Oxo-benzeneacetic acid <=> Benzaldehyde + CO2 (R01764, EC 4.1.1.7). Catalysed by benzoylformate decarboxylase: mdlC_1.
* Thiobenzamide <=> Thiobenzamide S-oxide. Thiobenzamide + Oxygen + NADPH + H+ <=> Thiobenzamide S-oxide + NADP+ + H2O (R07836, EC 1.14.13.-). Catalysed by monooxygenase: ethA_1 (MPHLCCUG_00158).
* Thiobenzamide S-oxide <=> Thiobenzamide S,S-dioxide. Thiobenzamide S-oxide + NADPH + H+ + Oxygen <=> Thiobenzamide S,S-dioxide + NADP+ + H2O (R07837, EC 1.14.13.-). Catalysed by monooxygenase: ethA_1.
* Benzamide <=> Benzoate. Benzamide + H2O <=> Benzoate + Ammonia (R05590, EC 3.5.1.4). Catalysed by amidase: nylA_1, aam, nylA_2.
* 2,4-Diamino-6-nitrotoluene <=> 2,4-Diamino-6-hydroxylaminotoluene (R08034, EC 1.12.99.6). Catalysed by uptake hydrogenase small subunit: hydA (MPHLCCUG_04109).
* (S)-Limonene <=> (4S)-Limonene-1,2-epoxide. (S)-Limonene + NADH + H+ + Oxygen <=> (4S)-Limonene-1,2-epoxide + NAD+ + H2O (R09385, EC 1.14.13.107). Catalysed by limonene 1,2-monooxygenase: limB_1.
* (4S)-Limonene-1,2-epoxide <=> (1R,2R,4S)-Limonene-1,2-diol. (4S)-Limonene-1,2-epoxide + H2O <=> (1R,2R,4S)-Limonene-1,2-diol (R09387, EC 3.3.2.8). Catalysed by limonene-1,2-epoxide hydrolase: ephG.
* (S)-Limonene <=> (4S)-Limonene-1,2-epoxide. (S)-Limonene + NADPH + Oxygen + H+ <=> (4S)-Limonene-1,2-epoxide + NADP+ + H2O (R09389, EC 1.14.13.107). Catalysed by limonene 1,2-monooxygenase: limB_1.
* (R)-Limonene <=> Limonene-1,2-epoxide. (R)-Limonene + NADPH + Oxygen + H+ <=> Limonene-1,2-epoxide + NADP+ + H2O (R09393, EC 1.14.13.107). Catalysed by limonene 1,2-monooxygenase: limB_1.
* Methanesulfonic acid <=> Sulfite. Methanesulfonic acid + NADH + H+ + Oxygen <=> Formaldehyde + NAD+ + Sulfite + H2O (R09513, EC 1.14.13.111). Catalysed by toluene monooxygenase system ferredoxin subunit: tmoC.
* 5alpha-Androstane-3,17-dione <=> Androstenedione. 5alpha-Androstane-3,17-dione + Acceptor <=> Androstenedione + Reduced acceptor (R01834, EC 1.3.99.5). Catalysed by 3-oxo-5alpha-steroid 4-dehydrogenase: MPHLCCUG_02608.
* 5-Androstene-3,17-dione <=> Androstenedione (R09955, EC 5.3.3.1). Catalysed by steroid Delta-isomerase: MPHLCCUG_00647.
* Methanesulfonic acid <=> Sulfite. Methanesulfonic acid + Reduced FMN + Oxygen <=> FMN + Sulfite + H2O + Formaldehyde (R10206, EC 1.14.14.34, 1.14.14.5). Catalysed by FMN reductase: ssuE (MPHLCCUG_00918); alkanesulfonate monooxygenase: ssuD_2 (MPHLCCUG_01148), msuD_2 (MPHLCCUG_02571).
* 2-Aminoethylphosphonate <=> Phosphonoacetaldehyde. 2-Aminoethylphosphonate + Oxygen + H2O <=> Phosphonoacetaldehyde + Ammonia + Hydrogen peroxide (R13389, EC 1.5.3.27). Catalysed by 2-(methylaminoethyl)phosphonate oxidase: dadA_2 (MPHLCCUG_05105).
* 3,24-Dioxocholest-4-en-26-oyl-CoA <=> 3-Oxochol-4-en-24-oyl-CoA. 3,24-Dioxocholest-4-en-26-oyl-CoA + CoA <=> 3-Oxochol-4-en-24-oyl-CoA + Propanoyl-CoA (R13467, EC 2.3.1.16). Catalysed by acetyl-CoA acyltransferase: pcaF_1, fadA_1, fadA_3, fadA_4, fadA_5, fadA_6, pcaF_3.
* 3-Oxochol-4-en-24-oyl-CoA <=> 3-Oxochol-4,22-dien-24-oyl-CoA. 3-Oxochol-4-en-24-oyl-CoA + Acceptor <=> 3-Oxochol-4,22-dien-24-oyl-CoA + Reduced acceptor (R13468, EC 1.3.99.-). Catalysed by 3-oxochol-4-en-24-oyl-CoA dehydrogenase: bbsG_1 (MPHLCCUG_00487).
* 3,22-Dioxochol-4-en-24-oyl-CoA <=> 3-Oxopregnene-20-carboxyl-CoA. 3,22-Dioxochol-4-en-24-oyl-CoA + CoA <=> 3-Oxopregnene-20-carboxyl-CoA + Acetyl-CoA (R13471, EC 2.3.1.16). Catalysed by acetyl-CoA acyltransferase: pcaF_1, fadA_1, fadA_3, fadA_4, fadA_5, fadA_6, pcaF_3.
* 3-Oxo-4,17-pregnadiene-20-carboxyl-CoA <=> 17-Hydroxy-3-oxo-4-pregnene-20-carboxyl-CoA. 3-Oxo-4,17-pregnadiene-20-carboxyl-CoA + H2O <=> 17-Hydroxy-3-oxo-4-pregnene-20-carboxyl-CoA (R13473, EC 4.2.1.-). Catalysed by 3-oxo-4,17-pregnadiene-20-carboxyl-CoA hydratase beta subunit: MPHLCCUG_00538.
* 17-Hydroxy-3-oxo-4-pregnene-20-carboxyl-CoA <=> Androstenedione. 17-Hydroxy-3-oxo-4-pregnene-20-carboxyl-CoA <=> Androstenedione + Propanoyl-CoA (R13474, EC 4.1.3.-). Catalysed by 17-hydroxy-3-oxo-4-pregnene-20-carboxyl-CoA lyase: MPHLCCUG_00539.
* (2E)-3-[(3aS,4S,5R,7aS)-5-Hydroxy-7a-methyl-1-oxooctahydro-1H-inden-4-yl]prop-2-enoyl-CoA <=> 3-[(3aS,4S,5R,7aS)-5-Hydroxy-7a-methyl-1-oxooctahydro-1H-inden-4-yl]-3-hydroxypropanoyl-CoA. (2E)-3-[(3aS,4S,5R,7aS)-5-Hydroxy-7a-methyl-1-oxooctahydro-1H-inden-4-yl]prop-2-enoyl-CoA + H2O <=> 3-[(3aS,4S,5R,7aS)-5-Hydroxy-7a-methyl-1-oxooctahydro-1H-inden-4-yl]-3-hydroxypropanoyl-CoA (R13477, EC 4.2.1.-). Catalysed by enoyl-CoA hydratase: MPHLCCUG_01885.
* 3-[(3aS,4S,5R,7aS)-5-Hydroxy-7a-methyl-1-oxooctahydro-1H-inden-4-yl]-3-oxopropanoyl-CoA <=> (3aS,4S,5R,7aS)-5-Hydroxy-7a-methyl-1-oxooctahydro-1H-indene-4-carboxyl-CoA + Acetyl-CoA. 3-[(3aS,4S,5R,7aS)-5-Hydroxy-7a-methyl-1-oxooctahydro-1H-inden-4-yl]-3-oxopropanoyl-CoA + CoA <=> (3aS,4S,5R,7aS)-5-Hydroxy-7a-methyl-1-oxooctahydro-1H-indene-4-carboxyl-CoA + Acetyl-CoA (R13479, EC 2.3.1.16). Catalysed by acetyl-CoA acyltransferase: pcaF_1, fadA_1, fadA_3, fadA_4, fadA_5, fadA_6, pcaF_3.
* (3aS,4S,5R,7aS)-5-Hydroxy-7a-methyl-1-oxooctahydro-1H-indene-4-carboxyl-CoA <=> (7aS)-7a-Methyl-1,5-dioxo-2,3,5,6,7,7a-hexahydro-1H-indene-4-carboxyl-CoA (R13480). Catalysed by hydroxylacyl dehydrogenase: novJ.
* (3R)-2-(2-carboxyethyl)-3-methyl-6-oxocyclohex-1-ene-1-carboxyl-CoA <=> 9-Carboxy-6-methyl-3,7-dioxononanoyl-CoA. (3R)-2-(2-carboxyethyl)-3-methyl-6-oxocyclohex-1-ene-1-carboxyl-CoA + H2O <=> 9-Carboxy-6-methyl-3,7-dioxononanoyl-CoA (R13482, EC 4.1.-.-). Catalysed by COCHEA-CoA hydrolase alpha subunit: gctA (MPHLCCUG_00525); COCHEA-CoA hydrolase beta subunit: catJ (MPHLCCUG_00524).
* 9-Carboxy-6-methyl-3,7-dioxononanoyl-CoA <=> 7-Carboxy-4-methyl-5-oxoheptanoyl-CoA. 9-Carboxy-6-methyl-3,7-dioxononanoyl-CoA + CoA <=> 7-Carboxy-4-methyl-5-oxoheptanoyl-CoA + Acetyl-CoA (R13483, EC 2.3.1.16). Catalysed by acetyl-CoA acyltransferase: pcaF_1, fadA_1, fadA_3, fadA_4, fadA_5, fadA_6, pcaF_3.

Other genes on the map
* fldA_7 (MPHLCCUG_04136): alpha-methylacyl-CoA racemase [K01796; EC 5.1.99.4]
* bbsF_6 (MPHLCCUG_05084): alpha-methylacyl-CoA racemase [K01796; EC 5.1.99.4]
* msuD_1 (MPHLCCUG_00939): dimethylsulfone monooxygenase [K17228; EC 1.14.14.35]
* acrC_3 (MPHLCCUG_00535): 3-oxo-4-pregnene-20-carboxyl-CoA dehydrogenase alpha subunit [K22821; EC 1.3.99.-]
* acrC_4 (MPHLCCUG_00536): 3-oxo-4-pregnene-20-carboxyl-CoA dehydrogenase beta subunit [K22822; EC 1.3.99.-]
* acdA_3 (MPHLCCUG_00509): 5OH-HIP-CoA dehydrogenase [K28221; EC 1.3.99.-]
* echA8_2 (MPHLCCUG_00526): HIEC-CoA hydrolase [K28227; EC 4.1.-.-]
* mmgC_1 (MPHLCCUG_00511): acyl-CoA dehydrogenase [K28230; EC 1.3.99.-]
* fcbB2_1 (MPHLCCUG_00618): enoyl-CoA hydratase [K28232; EC 4.2.1.-]
* echA8_14 (MPHLCCUG_03786): enoyl-CoA hydratase [K28232; EC 4.2.1.-]
* fcbB2_2 (MPHLCCUG_04795): enoyl-CoA hydratase [K28232; EC 4.2.1.-]

Modules complete in this genome
* Ectoine biosynthesis, aspartate => ectoine (M00033)
* Pentose phosphate pathway (Pentose phosphate cycle) (M00004)
* Pentose phosphate pathway, oxidative phase, glucose-6P => ribulose-5P (M00006)
* Pentose phosphate pathway, non-oxidative phase, fructose-6P => ribose-5P (M00007)
* Assimilatory sulfate reduction, sulfate => H2S (M00176)
* Trans-cinnamate degradation, trans-cinnamate => acetyl-CoA (M00545)
* Dissimilatory nitrate reduction, nitrate => ammonia (M00530)
* Phosphate acetyltransferase-acetate kinase pathway, acetyl-CoA => acetate (M00579)
* CAM (Crassulacean acid metabolism), dark (M00168)
* Methylcitrate cycle (M00982)
